# Cyanoamino acid metabolism - Variovorax sp. PAMC26660
KEGG pathway vaz00460
Organism: Variovorax sp. PAMC26660 (Prokaryotes > Bacteria > Betaproteobacteria > Variovorax)
Genes are placed on KEGG's reference pathway by orthology. The organism may not use every step.
Only part of this genome's gene assignments is listed here.
Class: Metabolism > Metabolism of other amino acids

[Reactions]
  L-Asparagine => L-Aspartate. L-Asparagine + H2O <=> L-Aspartate + Ammonia (R00485, EC 3.5.1.1). Catalysed by L-asparaginase: H7F35_32395; L-asparaginase / beta-aspartyl-peptidase: H7F35_27930.
  3-Cyano-L-alanine => gamma-Glutamyl-beta-cyanoalanine. 3-Cyano-L-alanine + L-Glutamate <=> gamma-Glutamyl-beta-cyanoalanine + H2O (R03970, EC 2.3.2.2). Catalysed by gamma-glutamyltranspeptidase / glutathione hydrolase: H7F35_19005, ggt (H7F35_21955), ggt (H7F35_22945).
  3-Aminopropiononitrile => gamma-Glutamyl-beta-aminopropiononitrile. 3-Aminopropiononitrile + L-Glutamate <=> gamma-Glutamyl-beta-aminopropiononitrile + H2O (R03971, EC 2.3.2.2). Catalysed by gamma-glutamyltranspeptidase / glutathione hydrolase: H7F35_19005, ggt.
  Dhurrin => (S)-4-Hydroxymandelonitrile. Dhurrin + H2O <=> (S)-4-Hydroxymandelonitrile + beta-D-Glucose (R10035, EC 3.2.1.21). Catalysed by beta-glucosidase: H7F35_33750.
  Glycine <=> L-Serine. 5,10-Methylenetetrahydrofolate + Glycine + H2O <=> Tetrahydrofolate + L-Serine (R00945, EC 2.1.2.1). Catalysed by glycine hydroxymethyltransferase: H7F35_33540.
  Prunasin => Mandelonitrile. Prunasin + H2O <=> Mandelonitrile + D-Glucose (R02558, EC 3.2.1.21). Catalysed by beta-glucosidase: H7F35_33750.
  Amygdalin => Prunasin. Prunasin + D-Glucose <=> Amygdalin + H2O (R02985, EC 3.2.1.21). Catalysed by beta-glucosidase: H7F35_33750.
  Lotaustralin => (2R)-2-Hydroxy-2-methylbutanenitrile. Lotaustralin + H2O <=> (2R)-2-Hydroxy-2-methylbutanenitrile + beta-D-Glucose (R10039, EC 3.2.1.21). Catalysed by beta-glucosidase: H7F35_33750.
  Linamarin => Acetone cyanohydrin. Linamarin + H2O <=> Acetone cyanohydrin + beta-D-Glucose (R10040, EC 3.2.1.21). Catalysed by beta-glucosidase: H7F35_33750.
